Riboflavin, FMN and FAD metabolism in Helicobacter pylori J99
Subsystem of Helicobacter_pylori_J99_SEED_model (yw595/SEED), a genome-scale metabolic model of Helicobacter pylori J99. It holds 8 reactions and 6 genes.

reaction | equation | compartment | EC | gene rule | PMID
rxn00300: GTP 7,8-8,9-dihydrolase (pyrophosphate-forming) | 3 H2O + GTP → PPi + Formate + H+ + 2,5-Diamino-6-(5'-phosphoribosylamino)-4-pyrimidineone | cytosol | 3.5.4.25 | peg.734 and peg.736 | -
rxn02475: 2,5-Diamino-6-hydroxy-4-(5-phosphoribosylamino)-pyrimidine | H2O + H+ + 2,5-Diamino-6-(5'-phosphoribosylamino)-4-pyrimidineone → NH3 + 5-Amino-6--5-phosphoribosylaminouracil | cytosol | 3.5.4.26 | peg.1394 | -
rxn02474: 5-amino-6-(5-phosphoribitylamino)uracil:NADP+ 1'-oxidoreductase | NADP + 5-Amino-6--5-phosphoribitylaminouracil ⇌ NADPH + H+ + 5-Amino-6--5-phosphoribosylaminouracil | cytosol | 1.1.1.193 | peg.1394 | -
rxn05040: 3,4-Dihydroxy-2-butanone 4-phosphate synthase | D-Ribulose5-phosphate → Formate + H+ + 3-4-dihydroxy-2-butanone4-phosphate | cytosol | 4.1.99.12 | peg.734 and peg.736 | -
rxn03080: 6,7-Dimethyl-8-(1-D-ribityl)lumazine:6,7-dimethyl-8-(1-D-ribityl) | 4--1-D-Ribitylamino-5-aminouracil + 3-4-dihydroxy-2-butanone4-phosphate ⇌ 2 H2O + Phosphate + H+ + 6-7-Dimethyl-8--1-D-ribityllumazine | cytosol | 2.5.1.78 | peg.2 | -
rxn00048: 6,7-Dimethyl-8-(1-D-ribityl)lumazine:6,7-dimethyl-8-(1-D-ribityl) | 2 6-7-Dimethyl-8--1-D-ribityllumazine → Riboflavin + 4--1-D-Ribitylamino-5-aminouracil | cytosol | 2.5.1.9 | peg.1478 | -
rxn00392: ATP:riboflavin 5'-phosphotransferase | ATP + Riboflavin ⇌ ADP + FMN | cytosol | 2.7.1.26 | peg.335 | -
rxn00122: ATP:FMN adenylyltransferase | ATP + FMN → PPi + FAD | cytosol | 2.7.7.2 | peg.335 | -